# Two-component system - Sulfitobacter sp. S190
KEGG pathway susq02020
Organism: Sulfitobacter sp. S190 (Prokaryotes > Bacteria > Alphaproteobacteria > Sulfitobacter)
Genes are placed on KEGG's reference pathway by orthology. The organism may not use every step.
Only part of this genome's gene assignments is listed here.
Class: Environmental Information Processing > Signal transduction

Interactions and regulation (reference wiring, genes placed by orthology):
Key: -> activation, -| inhibition, => induced expression, =| repressed expression, --- binding, -+- dissociation, ..> indirect effect, -/- lost interaction, ... state change.
Orthophosphate is linked to K3756_08335 [phoR] (relation type not given)
K3756_08335 [phoR] -> phoB (phosphorylation)
Potassium cation is linked to K3756_07870 [envZ] (relation type not given)
Nitrogen is linked to K3756_08850 [glnL] and K3756_08840 [ntrY] (relation type not given)
Succinate/(S)-Malate/L-Aspartate is linked to K3756_07950 [dctB]/K3756_09615 [dctB] (relation type not given)
K3756_05850 [pleD] is linked to 3',5'-Cyclic diGMP (relation type not given)

Genes:
K3756_18020: FAD-binding protein [K00244; EC 1.3.5.1]
K3756_18005: 4Fe-4S dicluster domain-containing protein [K00245; EC 1.3.5.1]
K3756_18010: succinate dehydrogenase [K00246]
sdhC (K3756_18015): succinate dehydrogenase subunit D [K00247]
ccoN (K3756_01180): (GenBank) cytochrome-c oxidase, cbb3-type subunit I [K00404; EC 7.1.1.9]
ccoO (K3756_01185): cytochrome c oxidase cbb3-type subunit II [K00405]
ccoP (K3756_01195): cytochrome c oxidase cbb3-type subunit III [K00406]
petA (K3756_00900): (GenBank) ubiquinol-cytochrome c reductase iron-sulfur subunit [K00411; EC 7.1.1.8]
petB (K3756_00905): ubiquinol-cytochrome c reductase cytochrome b subunit [K00412]
K3756_03355: cytochrome ubiquinol oxidase subunit I [K00425; EC 7.1.1.7]
K3756_13030: cytochrome ubiquinol oxidase subunit I [K00425; EC 7.1.1.7]
cydB (K3756_03360): (GenBank) cytochrome d ubiquinol oxidase subunit II [K00426; EC 7.1.1.7]
K3756_13035: cytochrome d ubiquinol oxidase subunit II [K00426; EC 7.1.1.7]
K3756_02105: thiolase family protein [K00626; EC 2.3.1.9]
K3756_03675: acetyl-CoA C-acetyltransferase [K00626; EC 2.3.1.9]
K3756_04200: acetyl-CoA C-acetyltransferase [K00626; EC 2.3.1.9]
K3756_16400: acetyl-CoA C-acyltransferase [K00626; EC 2.3.1.9]
K3756_17460: acetyl-CoA C-acyltransferase family protein [K00626; EC 2.3.1.9]
K3756_15700: [protein-PII] uridylyltransferase [K00990; EC 2.7.7.59]
K3756_14710: citrate CoA-transferase [K01643; EC 2.8.3.10]
K3756_10480: glutamine synthetase family protein [K01915; EC 6.3.1.2]
glnA (K3756_11335): (GenBank) type I glutamate--ammonia ligase [K01915; EC 6.3.1.2]
K3756_12135: glutamine synthetase family protein [K01915; EC 6.3.1.2]
K3756_12145: glutamine synthetase family protein [K01915; EC 6.3.1.2]
K3756_15895: glutamine synthetase family protein [K01915; EC 6.3.1.2]
K3756_08680: COX15/CtaA family protein [K02259; EC 1.17.99.9]
cpaB (K3756_05290): pilus assembly protein CpaB [K02279]
K3756_05270: CpaF family protein [K02283; EC 7.4.2.8]
dnaA (K3756_00005): chromosomal replication initiator protein [K02313]
K3756_05850: diguanylate cyclase [K02488; EC 2.7.7.65]
motA (K3756_17130): chemotaxis protein MotA [K02556]
K3756_14400: chemotaxis protein CheB [K03412; EC 3.1.1.61, 3.5.1.44]
K3756_03340: trypsin-like peptidase domain-containing protein [K04771; EC 3.4.21.107]
K3756_11995: Do family serine endopeptidase [K04771; EC 3.4.21.107]
uraH (K3756_16190): (GenBank) hydroxyisourate hydrolase [K07127; EC 3.5.2.17]
msrP (K3756_15970): methionine sulfoxide reductase catalytic subunit [K07147; EC 1.8.-.-]
K3756_08335: two-component sensor histidine kinase [K07636; EC 2.7.13.3]
K3756_07870: HAMP domain-containing protein [K07638; EC 2.7.13.3]
K3756_14390: sensor histidine kinase [K07649; EC 2.7.13.3]
phoB (K3756_08365): two-component system, OmpR family, phosphate regulon response regulator PhoB [K07657]
K3756_08850: PAS domain-containing sensor histidine kinase [K07708; EC 2.7.13.3]
K3756_04995: tripartite tricarboxylate transporter permease [K07793]
K3756_17575: c-type cytochrome [K08738]
pufL (K3756_17615): photosynthetic reaction center L subunit [K08928]
pufM (K3756_17610): photosynthetic reaction center M subunit [K08929]
K3756_07950: sensor histidine kinase [K10125; EC 2.7.13.3]
K3756_09615: sensor histidine kinase [K10125; EC 2.7.13.3]
dctP (K3756_10635): TRAP transporter substrate-binding protein DctP [K11688]
K3756_13685: TRAP transporter substrate-binding protein [K11688]
K3756_10625: TRAP transporter large permease [K11690]
K3756_15820: TRAP transporter large permease [K11690]
K3756_08610: response regulator [K13587; EC 2.7.13.3]
K3756_08840: PAS domain-containing sensor histidine kinase [K13598; EC 2.7.13.3]
K3756_01285: PAS domain S-box protein [K13924; EC 2.1.1.80, 3.1.1.61]
K3756_02645: sensor histidine kinase [K14980; EC 2.7.13.3]
K3756_00115: ActS/PrrB/RegB family redox-sensitive histidine kinase [K15011; EC 2.7.13.3]
msrQ (K3756_15965): methionine sulfoxide reductase heme-binding subunit [K17247]
